Cardiolipin Biosynthesis CL(12:0/16:1(9Z)/18:0/22:0) (SMP0006651, PW007449)

Organism: Saccharomyces cerevisiae
Category: Metabolite Pathway / Metabolic

Description:
The biosynthesis of cardiolipin (CL) begins in the endoplasmic reticulum. Glycerone phosphate interacts with an NADPH resulting in the release of NADP and glycerol 3-phosphate. Glycerol 3-phosphate reacts with glycerol-3-phosphate O-acyltransferase resulting in the release of 1-acyl-sn-glycerol 3-phosphate (lysophosphatidic acid or LysoPA). The resulting compound reacts with an acyl-CoA via lysophosphatidate acyltransferase, resulting in the release of a phosphatidic acid (PA or 1,2-diacyl-sn-glycerol 3-phosphate). Phosphatidic acid is transported to the mitochondrial outer membrane. Once in, it gets transported into the mitochondrial inner membrane. The phosphatidic acid reacts with cytidine triphosphate through a phosphatidate cytidyltransferase resulting in the release of a CDP-diacylglycerol (CDP-DG). The resulting compound reacts with a glycerol 3-phosphate through a CDP-diacylglycerol-glycerol-3-phosphate 3-phosphatidyltransferase resulting in the release of cytidine monophosphate and phosphatidylglycerophosphate (PGP). PGP reacts with phosphatidylglycerophosphatase GEP4 resulting in the release of phosphatidylglycerol (PG). PG reacts with a CDP-DG through a cardiolipin synthase resulting in the release of CL and cytidine monophosphate. Cardiolipin remodelling begins with the removal of an acyl chain to form 1-monolysocardiolipin (1-MLCL) via the lipase Cld1p. This is followed by the enzyme Taz1p transferring an acyl chain from a phospholipid (e.g. phosphatidylcholine) to reform cardiolipin.

Reactions:
1. Hydrogen Ion + Glycerone phosphate + NADPH => NADP + Glycerol 3-phosphate
2. (2E)-Hexadecenoyl-CoA + Glycerol 3-phosphate => Coenzyme A + 1-palmitoylglycerol 3-phosphate; catalyst: Glycerol-3-phosphate O-acyltransferase (GPT2, SCT1)
3. Palmityl-CoA + 1-palmitoylglycerol 3-phosphate => Coenzyme A + PA(12:0/16:1(9Z)); catalyst: oleoyl-CoA: lysophosphatidate acyltransferase (LOA1, ALE1, TGL4, SLC1, TGL5)
4. Transport: PA(12:0/16:1(9Z)) [Endoplasmic Reticulum] => PA(12:0/16:1(9Z)) [Mitochondrial Outer Membrane]; transporter: ERMES COMPLEX (MMM1, MDM12, MDM10, MDM34)
5. Transport: PA(12:0/16:1(9Z)) [Mitochondrial Outer Membrane] => PA(12:0/16:1(9Z)) [Inner Membrane]; transporter: Ups1/Mdm35p heterodimer (UPS1, MDM35)
6. PA(12:0/16:1(9Z)) + Cytidine triphosphate + Hydrogen Ion => CDP-DG(12:0/16:1(9Z)) + Pyrophosphate; catalyst: Phosphatidate cytidylyltransferase (CDS1, TAM41); EC 2.7.7.41
7. CDP-DG(12:0/16:1(9Z)) + Glycerol 3-phosphate => Cytidine monophosphate + PGP(16:0/16:0) + Hydrogen Ion; catalyst: CDP-diacylglycerol--glycerol-3-phosphate 3-phosphatidyltransferase (PGS1); EC 2.7.8.5
8. Water + PGP(16:0/16:0) => PG(16:0/16:0) + Phosphate; catalyst: Phosphatidylglycerophosphatase GEP4, mitochondrial (GEP4); EC 3.1.3.27
9. PG(16:0/16:0) + CDP-DG(18:0/22:0) => Cytidine monophosphate + CL(12:0/16:1(9Z)/18:0/22:0) + Hydrogen Ion; catalyst: Cardiolipin synthase (CMP-forming) (CRD1); EC 2.7.8.41
10. CL(12:0/16:1(9Z)/18:0/22:0) => CL(12:0/16:1(9Z)/18:0/22:0) (the change is not specified)
11. CL(12:0/16:1(9Z)/18:0/22:0) => 1-MLCL(0:0/12:0/16:1(9Z)/18:0); catalyst: lipase Cldp1 (CENPK1137D_3078)
12. 1-MLCL(0:0/12:0/16:1(9Z)/18:0) => 2-MLCL(12:0/16:1(9Z)/18:0/0:0)
13. 2-MLCL(12:0/16:1(9Z)/18:0/0:0) => 2-MLCL(12:0/16:1(9Z)/18:0/0:0) (the change is not specified)
14. 2-MLCL(12:0/16:1(9Z)/18:0/0:0) => CL(12:0/16:1(9Z)/18:0/22:0); catalyst: transacylase Taz1p (CENPK1137D_1833)

Proteins:
Glycerol-3-phosphate O-acyltransferase 2 (GPT2, P36148); Glycerol-3-phosphate O-acyltransferase 1 (SCT1, P32784); acyl-CoA:lyso-phospholipid acyltransferase (ALE1, Q08548); Probable 1-acyl-sn-glycerol-3-phosphate acyltransferase (SLC1, P33333); Lipase 4 (TGL4, P36165); Lysophosphatidic acid:oleoyl-CoA acyltransferase 1 (LOA1, Q06508); Lipase 5 (TGL5, Q12043); CDP-diacylglycerol--glycerol-3-phosphate 3-phosphatidyltransferase (PGS1, P25578); Phosphatidate cytidylyltransferase, mitochondrial (TAM41, P53230); Phosphatidylglycerophosphatase GEP4, mitochondrial (GEP4, P38812); Protein UPS1, mitochondrial (UPS1, Q05776); Mitochondrial distribution and morphology protein 34 (MDM34, P53083); Phosphatidate cytidylyltransferase (CDS1, P38221); Mitochondrial distribution and morphology protein 35 (MDM35, O60200); Maintenance of mitochondrial morphology protein 1 (MMM1, P41800); Mitochondrial distribution and morphology protein 10 (MDM10, P18409); Mitochondrial distribution and morphology protein 12 (MDM12, Q92328); Cardiolipin synthase (CMP-forming) (CRD1, Q07560); lipase Cldp1 (CENPK1137D_3078, N1P9W4); transacylase Taz1p (CENPK1137D_1833, N1NWI7)

Metabolites:
(2E)-Hexadecenoyl-CoA; 1-MLCL(0:0/12:0/16:1(9Z)/18:0); 1-palmitoylglycerol 3-phosphate; 2-MLCL(12:0/16:1(9Z)/18:0/0:0); CDP-DG(12:0/16:1(9Z)); CDP-DG(18:0/22:0); CL(12:0/16:1(9Z)/18:0/22:0); Coenzyme A; Cytidine monophosphate; Cytidine triphosphate; Glycerol 3-phosphate; Glycerone phosphate; Hydrogen Ion; NADP; NADPH; PA(12:0/16:1(9Z)); PG(16:0/16:0); PGP(16:0/16:0); Palmityl-CoA; Phosphate; Pyrophosphate; Water

References:
PMID 8196651, PMID 7961476, PMID 15210723, PMID 7476212, PMID 8789261, PMID 9169874, PMID 11544256, PMID 8196765, PMID 24374639, PMID 7608137, PMID 1332308, PMID 8972579, PMID 8203164